One subsystem of AGORA 1.03 Bacillus pumilus ATCC 7061, a genome-scale metabolic model of Bacillus pumilus ATCC 7061: 12 reactions and 12 genes.

1. acyl-carrier protein synthase, EC 2.7.8.7
   apoprotein + CoA => acyl carrier protein + H+ + adenosine 3,5-bismonophosphate(4-)  (cytosol)
   Genes: g.2139.peg.1720

2. ATP:Pantothenate 4-Phosphotransferase
   ATP + pantetheine <=> ADP + H+ + Pantetheine 4-phosphate  (cytosol)
   Genes: g.2139.peg.1200

3. Phosphopantetheine Adenylyltransferase (Ec 2.7.7.3)
   ATP + H+ + Pantetheine 4-phosphate => Dephospho-CoA + Diphosphate  (cytosol)
   Genes: 536229.4.peg.427

4. Dephospho Coenzyme A Kinase, EC 2.7.1.24
   ATP + Dephospho-CoA => ADP + CoA + H+  (cytosol)
   Genes: 536229.4.peg.3255

5. 2 dehydropantoate formaldehyde lyase 3 methyl 2 oxobutanoate forming
   2-Dehydropantoate <=> 3-methyl-2-oxobutanoate + formaldehyde  (cytosol)
   Genes: g.2139.peg.686

6. 3-methyl-2-oxobutanoate hydroxymethyltransferase, EC 2.1.2.11
   3-methyl-2-oxobutanoate + H2O + 5,10-Methylenetetrahydrofolate => 2-Dehydropantoate + 5,6,7,8-Tetrahydrofolate  (cytosol)
   Genes: 536229.4.peg.2796

7. 2 dehydropantoate 2 reductase
   2-Dehydropantoate + H+ + NADPH <=> NADP+ + (R)-Pantoate  (cytosol)
   Genes: 536229.4.peg.416

8. pantothenate synthase, EC 6.3.2.1
   beta-alanine + ATP + (R)-Pantoate => AMP + H+ + (R)-Pantothenate + Diphosphate  (cytosol)
   Genes: 536229.4.peg.2797

9. Pantothenate Kinase, EC 2.7.1.33
   ATP + (R)-Pantothenate => D-4-Phosphopantothenate + ADP + H+  (cytosol)
   Genes: 536229.4.peg.2665 or 536229.4.peg.3899

10. Phosphopantothenate-Cysteine Ligase, EC 6.3.2, 6.3.2.5
   D-4-Phosphopantothenate + ATP + L-cysteine => N-((R)-4-Phosphopantothenoyl)-L-cysteine + AMP + H+ + Diphosphate  (cytosol)
   Genes: 536229.4.peg.347

11. Phosphopantothenoylcysteine Decarboxylase, EC 4.1.1.36
   N-((R)-4-Phosphopantothenoyl)-L-cysteine + H+ => CO2 + Pantetheine 4-phosphate  (cytosol)
   Genes: 536229.4.peg.347

12. (R)-4-Phosphopantothenate:L-Cysteine Ligase Ec:6.3.2.5
   D-4-Phosphopantothenate + CTP + L-cysteine => N-((R)-4-Phosphopantothenoyl)-L-cysteine + CMP + H+ + Diphosphate  (cytosol)
   Genes: g.2139.peg.2705

Subsystem: CoA synthesis